Nostoc-punctiforme (paromita98/RECONSTRUCTION-OF-GENOME-SCALE-METABOLIC-MODEL): NAD biosynthesis from 2-amino-3-carboxymuconate semialdehyde
Organism: Nostoc punctiforme
5 reactions and 1 gene.

1. ATP:nicotinamide-nucleotide adenylyltransferase (rxn00105_c0), EC 2.7.7.18
   ATP + Nicotinamide ribonucleotide <-> PPi + NAD  (cytosol)

2. Nicotinate-nucleotide:pyrophosphate phosphoribosyltransferase (carboxylating) (rxn02402_c0), EC 2.4.2.19
   H+ + PRPP + Quinolinate -> PPi + CO2 + Nicotinate ribonucleotide  (cytosol)

3. ATP:nicotinamide-nucleotide adenylyltransferase (rxn02155_c0), EC 2.7.7.18
   ATP + Nicotinate ribonucleotide <-> PPi + Deamido-NAD  (cytosol)

4. deamido-NAD+:ammonia ligase (AMP-forming) (rxn00138_c0), EC 6.3.5.1
   NH3 + ATP + Deamido-NAD -> PPi + 2 H+ + NAD + AMP  (cytosol)
   Genes: NC_010628_1_7066111_7067766

5. Deamido-NAD+:L-glutamine amido-ligase (AMP-forming) (rxn00190_c0), EC 6.3.5.1
   H2O + ATP + L-Glutamine + Deamido-NAD -> PPi + 2 H+ + NAD + L-Glutamate + AMP  (cytosol)
   Genes: NC_010628_1_7066111_7067766